One subsystem of Model Exported from COBRA Toolbox (emilpaulitz/PCM), a genome-scale metabolic model of an organism or community that the file does not name: 9 reactions and 6 genes.

reaction | equation | compartment | EC | gene rule | PMID
rxn07456 | 2 Adenosine 5-triphosphate + Bicarbonate + Ammonia + 5.90822 prot_G00284 => 2 Adenosine 5-diphosphate + Orthophosphate + 2 H+, proton + Carbamoyl phosphate | chloroplast | 6.3.5.5 | ATSus_1_1G36630 | -
2-(Nomega-L-arginino)succinate arginine-lyase (fumarate-forming) (reversible) | L-Arginine + 2 H+, proton + Fumarate + 0.00456598 prot_G01383 => N-(L-Arginino)succinate | chloroplast | 4.3.2.1 | ATSus_1_5G19150 | -
2-(Nomega-L-arginino)succinate arginine-lyase (fumarate-forming) | N-(L-Arginino)succinate + 0.00456598 prot_G01383 => L-Arginine + 2 H+, proton + Fumarate | chloroplast | 4.3.2.1 | ATSus_1_5G19150 | -
L-arginine amidinohydrolase | H2O, water + L-Arginine + 0.00931979 prot_Q9ZPF5 => L-Ornithine + Urea | chloroplast | 3.5.3.1 | At4g08870 | -
L-arginine amidinohydrolase (reversible) | L-Ornithine + Urea + 0.00931979 prot_Q9ZPF5 => H2O, water + L-Arginine | chloroplast | 3.5.3.1 | At4g08870 | -
Carbamoyl-phosphate:L-ornithine carbamoyltransferase | L-Ornithine + Carbamoyl phosphate + 0.0126741 prot_G00246 => Orthophosphate + L-Citrulline | chloroplast | 2.1.3.3 | ATSus_1_1G67170 | -
Carbamoyl-phosphate:L-ornithine carbamoyltransferase (reversible) | Orthophosphate + L-Citrulline + 0.105617 prot_G00246 => L-Ornithine + Carbamoyl phosphate | chloroplast | 2.1.3.3 | ATSus_1_1G67170 | -
L-Citrulline:L-aspartate ligase (AMP-forming) | Adenosine 5-triphosphate + Aspartate + L-Citrulline + 0.723137 prot_G00998 => Adenosine 5-monophosphate + Diphosphate, Pyrophosphate + N-(L-Arginino)succinate | chloroplast | 6.3.4.5 | ATSus_1_4G31940 | -
rxn07456 | 2 Adenosine 5-triphosphate + Bicarbonate + Ammonia + 2.31694 prot_G00933 => 2 Adenosine 5-diphosphate + Orthophosphate + 2 H+, proton + Carbamoyl phosphate | chloroplast | 6.3.5.5 | ATSus_1_3G36840 | -

Genes: At4g08870, ATSus_1_5G19150, ATSus_1_1G67170, ATSus_1_4G31940, ATSus_1_1G36630, ATSus_1_3G36840

Subsystem: MetaCyc:urea cycle